One subsystem of pst_feeder (gregmedlock/psy_recon), a genome-scale metabolic model of an organism or community that the file does not name: 3 reactions and 3 genes.
The model file names no subsystems; reactions are grouped by the subsystem or pathway that their identifiers have in BiGG, VMH, KEGG or MetaCyc, so a group may be only a fragment of its pathway.

- ATP + Pyruvate <=> ADP + Phosphoenolpyruvate + H+ in the cytosol. ATP:pyruvate 2-O-phosphotransferase (EC 2.7.1.40), encoded by PSPTO_4337.
- 2-Phospho-D-glycerate <=> 3-Phosphoglycerate in the cytosol. 2-Phospho-D-glycerate 2,3-phosphomutase (EC 5.4.2.1, 5.4.2.11, 5.4.2.12), encoded by PSPTO_5327.
- 3-Phosphoglycerate + ATP <=> 1,3-Bisphospho-D-glycerate + ADP in the cytosol. ATP:3-phospho-D-glycerate 1-phosphotransferase (EC 2.7.2.3), encoded by PSPTO_0387.

Genes: PSPTO_4337, PSPTO_0387, PSPTO_5327

Subsystem: Glycolysis / Gluconeogenesis